Transport, Nuclear in Homo sapiens
Subsystem of HBEC_with_HMPV_VBOF (MSBIDynamics/HMPV-Host-VBOF), a genome-scale metabolic model of Homo sapiens. It holds 27 reactions.
The model file names no subsystems; reactions are grouped by the subsystem or pathway that their identifiers have in BiGG, VMH, KEGG or MetaCyc, so a group may be only a fragment of its pathway.

reaction | equation | compartment | EC | gene rule | PMID
35CGMPtn: 35cGMP nuclear transport | 3',5'-Cyclic GMP [cytosol] <-> 3',5'-Cyclic GMP [nucleus] | several | - | - | -
ACCOAtn: Acetyl CoA transport  nuclear | Acetyl-CoA [cytosol] <-> Acetyl-CoA [nucleus] | several | - | - | -
ACHtn: Acetylcholin transport, nuclear trhough pores | Acetylcholine [nucleus] <-> Acetylcholine [cytosol] | several | - | - | -
ATPtn: ATP diffusion in nucleus | ATP [cytosol] <-> ATP [nucleus] | several | - | - | -
CHOLtn: Choline transport, nuclear through pores | Choline [cytosol] <-> Choline [nucleus] | several | - | - | -
DITPtn: DITP nuclear transport | DITP(4-) [cytosol] <-> DITP(4-) [nucleus] | several | - | - | -
DNADtn: DNAD transport, nuclear trhough pore | Deamino-NAD+ [cytosol] <-> Deamino-NAD+ [nucleus] | several | - | - | -
BIOCYTtn: Biocytin transport, nuclear | Biocyt c [cytosol] <-> Biocyt c [nucleus] | several | - | - | -
BTNtn: Biotin transport, nuclear | Biotin [cytosol] <-> Biotin [nucleus] | several | - | - | -
COAtn: Coenzyme A transport  nuclear | Coenzyme A [cytosol] <-> Coenzyme A [nucleus] | several | - | - | -
DIDPtn: DIDP nuclear transport | DIDP; 2'-deoxyinosine-5'-diphosphate(3-) [cytosol] <-> DIDP; 2'-deoxyinosine-5'-diphosphate(3-) [nucleus] | several | - | - | -
DTDPtn: DTDP nuclear transport | DTDP [cytosol] <-> DTDP [nucleus] | several | - | - | -
DTTPtn: DTTP diffusion in nucleus | DTTP [cytosol] <-> DTTP [nucleus] | several | - | - | -
DUDPtn: DUDP nuclear transport | DUDP [cytosol] <-> DUDP [nucleus] | several | - | - | -
DUMPtn: DUMP nuclear transport | DUMP [cytosol] <-> DUMP [nucleus] | several | - | - | -
GMPtn: GMP nuclear transport | GMP [cytosol] <-> GMP [nucleus] | several | - | - | -
H2O2tn: Hydrogen peroxide nuclear transport | Hydrogen peroxide [cytosol] <-> Hydrogen peroxide [nucleus] | several | - | - | -
H2Otn: H2O transport  nuclear | H2O [nucleus] <-> H2O [cytosol] | several | - | - | -
ITPtn: ITP nuclear transport | ITP [cytosol] <-> ITP [nucleus] | several | - | - | -
IDPtn: IDP nuclear transport | IDP [cytosol] <-> IDP [nucleus] | several | - | - | -
LYStn: L-lysine transport, nuclear | L-Lysine [cytosol] <-> L-Lysine [nucleus] | several | - | - | -
NADtn: NAD transport  nuclear through pores | Nicotinamide adenine dinucleotide [nucleus] <-> Nicotinamide adenine dinucleotide [cytosol] | several | - | - | -
NICRNTtn: NICRNT transport, nuclear trhough pore | Nicotinate D-ribonucleotide [cytosol] <-> Nicotinate D-ribonucleotide [nucleus] | several | - | - | -
NMNtn: NMN transport, nuclear trhough pore | NMN [cytosol] <-> NMN [nucleus] | several | - | - | -
O2Stn: Superoxide anion transport via diffusion (nucleus) | Superoxide anion [cytosol] <-> Superoxide anion [nucleus] | several | - | - | -
O2tn: O2 transport (diffusion), nucleus | O2 [cytosol] <-> O2 [nucleus] | several | - | - | -
PItn: Phosphate transport, nuclear | Phosphate [nucleus] <-> Phosphate [cytosol] | several | - | - | -